One subsystem of Skeletal Muscle ['T3(81438)'] (ACabbia/tissueModels-distance), a genome-scale metabolic model of an organism or community that the file does not name: 27 reactions and 28 genes.
The model file names no subsystems; reactions are grouped by the subsystem or pathway that their identifiers have in BiGG, VMH, KEGG or MetaCyc, so a group may be only a fragment of its pathway.

1. Lactosylceramide 4-alpha-galactosyltransferase
   beta-D-galactosyl-(1->4)-beta-D-glucosyl-(1<->1)-N-acylsphingosine + UDP-D-galactose(2-) → H+ + trihexosyl ceramide + UDP(3-)  (Golgi apparatus)
   Genes: HGNC:18149

2. Beta-1,3-galactosyltransferase 3
   trihexosyl ceramide + UDP-N-acetyl-D-galactosamine(2-) → N-acetyl-beta-D-galactosaminyl-(1->3)-alpha-D-galactosyl-(1->4)-beta-D-galactosyl-(1->4)-beta-D-glucosylceramide + H+ + UDP(3-)  (Golgi apparatus)
   Genes: HGNC:918

3. Beta-1,3-galactosyltransferase 5
   N-acetyl-beta-D-galactosaminyl-(1->3)-alpha-D-galactosyl-(1->4)-beta-D-galactosyl-(1->4)-beta-D-glucosylceramide + UDP-D-galactose(2-) → beta-D-Galp-(1->3)-beta-D-GalpNAc-(1->3)-alpha-D-Galp-(1->4)-beta-D-Galp-(1->4)-beta-D-Glcp-(1<->1')-Cer + H+ + UDP(3-)  (Golgi apparatus)
   Genes: HGNC:920

4. Galactoside 2-alpha-L-fucosyltransferase 1
   beta-D-Galp-(1->3)-beta-D-GalpNAc-(1->3)-alpha-D-Galp-(1->4)-beta-D-Galp-(1->4)-beta-D-Glcp-(1<->1')-Cer + GDP-L-fucose(2-) → fucosyl galactosylgloboside + GDP(3-) + H+  (Golgi apparatus)
   Genes: HGNC:4012

5. Galactocerebrosidase
   N-acyl-beta-D-galactosylsphingosine + H2O → N-acylsphingosine + D-galactose  (lysosome)
   Genes: HGNC:4115

6. N-acylsphingosine amidohydrolase
   N-acylsphingosine + H2O → fatty acid anion + sphingosine(1+)  (lysosome)
   Genes: HGNC:735

7. Glucosylceramidase
   D-glucosyl-N-acylsphingosine + H2O → N-acylsphingosine + D-glucopyranose  (cytoplasm)
   Genes: HGNC:4177

8. Ceramide kinase
   ATP(4-) + N-acylsphingosine → ADP(3-) + N-acylsphingosine 1-phosphate(2-) + H+  (cytoplasm)
   Genes: HGNC:19256

9. serine C-palmitoyltransferase, EC 2.3.1.50
   H+ + palmitoyl-CoA(4-) + L-serine → 3-dehydrosphinganinium(1+) + CO2 + coenzyme A(4-)  (cytoplasm)
   Genes: HGNC:11277 and HGNC:11278 and HGNC:16253

10. 3-Dehydrosphinganine reductase, EC 1.1.1.102
   3-dehydrosphinganinium(1+) + H+ + NADPH(4-) → NADP(3-) + sphinganine(1+)  (cytoplasm)
   Genes: HGNC:4021

11. dihydroceramide desaturase
   dihydroceramide + NADP(3-) → N-acylsphingosine + H+ + NADPH(4-)  (cytoplasm)
   Genes: HGNC:13709 or HGNC:13709 or HGNC:20113

12. hexadecanal:NADP+ delta2-oxidoreductase EC:1.3.1.27
   Hexadecenal + H+ + NADPH(4-) → hexadecanal + NADP(3-)  (cytoplasm)

13. dihydrosphingosine N-acyltransferase
   fatty acyl-CoA + sphinganine(1+) → coenzyme A(4-) + dihydroceramide + 5 H+  (cytoplasm)

14. dihydroceramide desaturase
   dihydroceramide + FAD → N-acylsphingosine + FADH2(2-)  (cytoplasm)
   Genes: HGNC:13709 or HGNC:13709 or HGNC:20113

15. sphingolipid long chain base kinase (sphinganine), EC 2.7.1.91
   ATP(4-) + sphinganine(1+) → ADP(3-) + H+ + sphinganine 1-phosphate(1-)  (cytoplasm)
   Genes: HGNC:11240 or HGNC:18859

16. 3-sn-phosphatidate phosphohydrolase Sphingolipid metabolism EC:3.1.3.4
   H2O + sphinganine 1-phosphate(1-) → phosphate + sphinganine(1+)  (cytoplasm)
   Genes: HGNC:17720 or HGNC:19953 or HGNC:9228 or HGNC:9229 or HGNC:9230

17. Sphingosine-1-phosphate lyase
   H2O + sphingosine 1-phosphate(1-) → O-phosphonatoethanaminium(1-) + H+ + palmitate  (endoplasmic reticulum)
   Genes: HGNC:10817

18. Lactosylceramide alpha-2,3-sialyltransferase, Golgi apparatus
   CMP-N-acetyl-beta-neuraminate(2-) + beta-D-galactosyl-(1->4)-beta-D-glucosyl-(1<->1)-N-acylsphingosine → CMP(2-) + alpha-N-acetylneuraminosyl-(2->3)-beta-D-galactosyl-(1->4)-beta-D-glucosyl-(1<->1')-N-acylsphingosine(1-) + H+  (Golgi apparatus)
   Genes: HGNC:10872

19. Beta-1,4 N-acetylgalactosaminyltransferase
   alpha-N-acetylneuraminosyl-(2->3)-beta-D-galactosyl-(1->4)-beta-D-glucosyl-(1<->1')-N-acylsphingosine(1-) + UDP-N-acetyl-D-galactosamine(2-) → beta-D-GalNAc-(1->4)-[alpha-Neu5Ac-(2->3)]-beta-D-Gal-(1->4)-beta-D-Glc-(1<->1')-Cer(1-) + H+ + UDP(3-)  (Golgi apparatus)
   Genes: HGNC:4117

20. Beta-1,3-galactosyltransferase 4
   beta-D-GalNAc-(1->4)-[alpha-Neu5Ac-(2->3)]-beta-D-Gal-(1->4)-beta-D-Glc-(1<->1')-Cer(1-) + UDP-D-galactose(2-) → alpha-N-acetylneuraminosyl-(2->3)-[beta-D-galactosyl-(1->3)-N-acetyl-beta-D-galactosaminyl-(1->4)]-beta-D-galactosyl-(1->4)-beta-D-glucosyl-(1<->1')--N-acylsphingosine + UDP(3-)  (Golgi apparatus)
   Genes: HGNC:919

21. CMP-N-acetylneuraminate-beta-galactosamide-alpha-2,3-sialyltransferase, Golgi apparatus
   CMP-N-acetyl-beta-neuraminate(2-) + alpha-N-acetylneuraminosyl-(2->3)-[beta-D-galactosyl-(1->3)-N-acetyl-beta-D-galactosaminyl-(1->4)]-beta-D-galactosyl-(1->4)-beta-D-glucosyl-(1<->1')--N-acylsphingosine → CMP(2-) + alpha-N-acetylneuraminosyl-(2->3)-beta-D-galactosyl-(1->3)-N-acetyl-beta-D-galactosaminyl-(1->4)-[alpha-N-acetylneuraminosyl-(2->3)]-beta-D-galactosyl-(1->4)-beta-D-glucosyl-(1<->1')-N-acylsphingosine  (Golgi apparatus)
   Genes: HGNC:10863

22. Beta-galactoside alpha-2,3-sialyltransferase
   CMP-N-acetyl-beta-neuraminate(2-) + alpha-N-acetylneuraminosyl-(2->3)-beta-D-galactosyl-(1->3)-N-acetyl-beta-D-galactosaminyl-(1->4)-[alpha-N-acetylneuraminosyl-(2->3)]-beta-D-galactosyl-(1->4)-beta-D-glucosyl-(1<->1')-N-acylsphingosine → CMP(2-) + alpha-Neu5Ac-(2->8)-alpha-Neu5Ac-(2->3)-beta-Gal-(1->3)-beta-GalNAc-(1->4)-[alpha-Neu5Ac-(2->3)]-beta-Gal-(1->4)-beta-Glc-(1<->1')-Cer  (Golgi apparatus)
   Genes: HGNC:17827

23. sphingosine kinase 2, EC 2.7.1.91
   ATP(4-) + sphingosine(1+) → ADP(3-) + H+ + sphingosine 1-phosphate(1-)  (cytoplasm)
   Genes: HGNC:11240 or HGNC:18859

24. sphinganine-1-phosphate palmitaldehyde-lyase Sphingolipid metabolism EC:4.1.2.27
   sphingosine 1-phosphate(1-) → Hexadecenal + O-phosphonatoethanaminium(1-)  (cytoplasm)
   Genes: HGNC:10817

25. Ceramide glucosyltransferase
   N-acylsphingosine + UDP-D-glucose(2-) → D-glucosyl-N-acylsphingosine + H+ + UDP(3-)  (endoplasmic reticulum)
   Genes: HGNC:12524

26. S-Adenosyl-L-methionine:methylethanolamine phosphate N-methyltransferase Glycerophospholipid metabolism EC:2.1.1.103
   N-methylethanolaminium phosphate(1-) + S-adenosyl-L-methionine ⇌ N,N-dimethylethanolamine phosphate + S-adenosyl-L-homocysteine + 2 H+  (cytoplasm)

27. S-Adenosyl-L-methionine:phosphodimethylethanolamine N-methyltransferase Glycerophospholipid metabolism EC:2.1.1.103
   N,N-dimethylethanolamine phosphate + S-adenosyl-L-methionine ⇌ S-adenosyl-L-homocysteine + choline phosphate(1-)  (cytoplasm)

Genes: HGNC:4021, HGNC:18149, HGNC:735, HGNC:918, HGNC:919, HGNC:920, HGNC:19256, HGNC:13709, HGNC:20113, HGNC:4012, HGNC:4115, HGNC:4117, HGNC:4177, HGNC:11277, HGNC:11278, HGNC:16253, HGNC:10817, HGNC:10872, HGNC:11240, HGNC:18859, HGNC:10863, HGNC:17827, HGNC:12524, HGNC:17720, HGNC:19953, HGNC:9228, HGNC:9229, HGNC:9230

Subsystem: Sphingolipid metabolism